One subsystem of 1262770.0 (lanl/friendlyNets), a genome-scale metabolic model of Clostridium sp. CAG:1024: 46 reactions and 36 genes.
The model file names no subsystems; reactions are grouped by the subsystem or pathway that their identifiers have in BiGG, VMH, KEGG or MetaCyc, so a group may be only a fragment of its pathway.

reaction | equation | compartment | EC | gene rule | PMID
1-(5'-Phosphoribosyl)-5-amino-4-imidazolecarboxamide:pyrophosphate phosphoribosyltransferase | AICAR + PPi + H+ <-> 5-Amino-4-imidazolecarboxyamide + PRPP | cytosol | 2.4.2.7 | CCX42459.1 | -
IMP:diphosphate phospho-D-ribosyltransferase | PRPP + HYXN -> PPi + H+ + IMP | cytosol | 2.4.2.8 | CCX41115.1 | -
Inosine 5'-monophosphate phosphohydrolase | H2O + IMP -> Phosphate + Inosine | cytosol | 3.1.3.5, 3.1.3.99 | CCX41744.1 or CCX43006.1 or CCX42662.1 | -
inosine:phosphate alpha-D-ribosyltransferase | Inosine + Phosphate <-> Ribose 1-phosphate + HYXN | cytosol | 2.4.2.1, 2.4.2.15 | CCX41241.1 or CCX41234.1 | -
hypoxanthine:NAD+ oxidoreductase | H2O + NAD + HYXN <-> XAN + NADH + H+ | cytosol | 1.17.1.4 | CCX42515.1 or CCX41936.1 or CCX41885.1 or CCX41437.1 or CCX41935.1 or CCX42513.1 or CCX41883.1 or CCX41884.1 or CCX42514.1 | -
xanthine:NAD+ oxidoreductase | H2O + NAD + XAN -> Urate + NADH + H+ | cytosol | 1.1.1.204, 1.17.1.4 | (CCX42515.1 or CCX41936.1 or CCX41885.1 or CCX41437.1) and (CCX41935.1 or CCX42513.1 or CCX41883.1) and (CCX41884.1 or CCX42514.1) | -
XMP:pyrophosphate phosphoribosyltransferase | PRPP + XAN -> PPi + H+ + XMP | cytosol | 2.4.2.22, 2.4.2.8 | CCX41300.1 | -
Xanthosine-5'-phosphate:L-glutamine amido-ligase (AMP-forming) | L-Glutamine + H2O + ATP + XMP -> PPi + AMP + L-Glutamate + 3 H+ + GMP | cytosol | 6.3.5.2 | CCX41301.1 or CCX41301.1 | -
Guanosine 5'-monophosphate phosphohydrolase | GMP + H2O -> Guanosine + Phosphate | cytosol | 3.1.3.5 | CCX41744.1 or CCX43006.1 or CCX42662.1 | -
guanosine:phosphate alpha-D-ribosyltransferase | Phosphate + Guanosine <-> Guanine + Ribose 1-phosphate | cytosol | 2.4.2.1, 2.4.2.15 | CCX41241.1 or CCX41234.1 | -
GMP:diphosphate 5-phospho-alpha-D-ribosyltransferase | PRPP + Guanine -> PPi + H+ + GMP | cytosol | 2.4.2.22, 2.4.2.7, 2.4.2.8 | CCX41115.1 | -
ATP:GMP phosphotransferase | ATP + H+ + GMP <-> ADP + GDP | cytosol | 2.7.4.8 | CCX42405.1 | -
Deoxyguanosine:orthophosphate ribosyltransferase | Phosphate + Deoxyguanosine <-> Guanine + deoxyribose-1-phosphate | cytosol | 2.4.2.1, 2.4.2.4 | CCX41241.1 or CCX41234.1 | -
Guanine aminohydrolase | H2O + H+ + Guanine -> NH3 + XAN | cytosol | 3.5.4.3 | CCX41889.1 or CCX42214.1 | -
Xanthosine:orthophosphate ribosyltransferase | Phosphate + Xanthosine <-> XAN + Ribose 1-phosphate | cytosol | 2.4.2.-, 2.4.2.1 | CCX41241.1 or CCX41234.1 | -
Adenosine:phosphate alpha-D-ribosyltransferase | Phosphate + Adenosine <-> Adenine + Ribose 1-phosphate | cytosol | 2.4.2.1 | CCX41241.1 or CCX41234.1 | -
Adenine aminohydrolase | Adenine + H2O + H+ -> NH3 + HYXN | cytosol | 3.5.4.2 | CCX41886.1 or CCX42246.1 | -
Deoxyinosine:orthophosphate ribosyltransferase | Deoxyinosine + Phosphate <-> HYXN + deoxyribose-1-phosphate | cytosol | 2.4.2.1, 2.4.2.4 | CCX41241.1 or CCX41234.1 | -
Deoxyadenosine:orthophosphate ribosyltransferase | Deoxyadenosine + Phosphate <-> Adenine + deoxyribose-1-phosphate | cytosol | 2.4.2.1 | CCX41241.1 or CCX41234.1 | -
AMP:diphosphate phospho-D-ribosyltransferase | PRPP + Adenine -> PPi + AMP + H+ | cytosol | 2.4.2.7, 2.4.2.8 | CCX42459.1 | -
Xanthosine 5'-phosphate phosphohydrolase | H2O + XMP -> Xanthosine + Phosphate | cytosol | 3.1.3.5 | CCX41744.1 or CCX43006.1 or CCX42662.1 | -
XTP pyrophosphohydrolase | XTP + H2O -> XMP + PPi + 2 H+ | cytosol | 3.6.1.-, 3.6.1.19, 3.6.1.66 | CCX42173.1 | -
guanosine-3',5'-bis(diphosphate) 3'-diphosphohydrolase | Guanosine 3',5'-bis(diphosphate) + H2O -> GDP + PPi | cytosol | 3.1.7.2 | CCX42458.1 | -
Inosine 5'-triphosphate pyrophosphohydrolase | ITP + H2O -> PPi + 2 H+ + IMP | cytosol | 3.6.1.-, 3.6.1.19, 3.6.1.8 | CCX42173.1 | -
ATP:AMP phosphotransferase | ATP + AMP + H+ <-> 2 ADP | cytosol | 2.7.4.3 | CCX42817.1 | -
2'-Deoxyguanosine 5'-triphosphate:oxydized-thioredoxin 2'-oxidoreductase | GTP + trdrd -> dGTP + H2O + trdox | cytosol | 1.17.4.2 | CCX41607.1 | -
2'-Deoxyguanosine 5'-triphosphate diphosphohydrolase | H2O + dGTP -> PPi + 2 H+ + dGMP | cytosol | 3.6.1.-, 3.6.1.19 | CCX41950.1 | -
2'-Deoxyguanosine 5'-monophosphate phosphohydrolase | dGMP + H2O -> Deoxyguanosine + Phosphate | cytosol | 3.1.3.5 | CCX42662.1 or CCX41744.1 or CCX43006.1 | -
ATP:(d)GMP phosphotransferase | ATP + H+ + dGMP <-> dGDP + ADP | cytosol | 2.7.4.12, 2.7.4.8 | CCX42405.1 | -
Adenosine 5'-monophosphate phosphohydrolase | H2O + AMP -> Adenosine + Phosphate | cytosol | 3.1.3.5 | CCX41744.1 or CCX43006.1 | -
ADPribose ribophosphohydrolase | ADPribose + H2O -> AMP + 2 H+ + ribose-5-phosphate | cytosol | 3.6.1.-, 3.6.1.13, 3.6.1.21 | CCX42217.1 | -
ATP:GTP 3'-diphosphotransferase | ATP + GTP -> Guanosine 5'-triphosphate,3'-diphosphate + AMP + 2 H+ | cytosol | 2.7.6.5 | CCX42458.1 | -
ATP diphosphate-lyase (cyclizing; 3',5'-cyclic-AMP-forming) | ATP -> PPi + H+ + cAMP | cytosol | 4.6.1.1 | CCX41418.1 | -
Adenosine 3',5'-phosphate 5'-nucleotidohydrolase | cAMP + H2O <-> AMP + H+ | cytosol | 3.1.4.17, 3.1.4.53 | CCX41912.1 | -
ATP:dAMP phosphotransferase | dAMP + ATP + H+ <-> ADP + dADP | cytosol | 2.7.4.11, 2.7.4.3 | CCX42817.1 | -
2',3'-Cyclic AMP 3'-nucleotidohydrolase | 2',3'-Cyclic AMP + H2O -> 3'-AMP + H+ | cytosol | 3.1.4.16 | CCX41750.1 | -
2',3'-Cyclic GMP 3'-nucleotidohydrolase | 2',3'-Cyclic GMP + H2O -> Gp + H+ | cytosol | 3.1.4.16 | CCX41750.1 | -
GTP phosphohydrolase (vesicle-releasing) | H2O + GTP -> Phosphate + GDP + H+ | cytosol | 3.6.1.15, 3.6.1.5, 3.6.5.1 | CCX42394.1 or CCX42168.1 | -
2'-Deoxyadenosine 5'-monophosphate phosphohydrolase | H2O + dAMP -> Phosphate + Deoxyadenosine | cytosol | 3.1.3.5 | CCX41744.1 or CCX43006.1 or CCX42662.1 | -
GTP diphosphohydrolase (diphosphate-forming) | H2O + GTP -> PPi + 2 H+ + GMP | cytosol | 3.6.1.19, 3.6.1.8 | CCX41950.1 | -
2'-Deoxyguanosine 5'-diphosphate:oxidized-thioredoxin 2'-oxidoreductase | GDP + trdrd -> H2O + dGDP + trdox | cytosol | 1.17.4.1 | CCX42451.1 | -
ATP:carbamate phosphotransferase | ATP + CO2 + NH3 <-> ADP + 2 H+ + Carbamoylphosphate | cytosol | 2.7.2.2 | CCX41823.1 | -
ATP diphosphohydrolase (diphosphate-forming) | H2O + ATP -> PPi + AMP + 2 H+ | cytosol | 3.6.1.8 | CCX41950.1 | -
2'-Deoxyinosine-5'-triphosphate pyrophosphohydrolase | dITP + H2O -> dIMP + PPi + 2 H+ | cytosol | 3.6.1.-, 3.6.1.19 | CCX42173.1 | -
2'-Deoxyadenosine 5'-triphosphate:oxydized-thioredoxin 2'-oxidoreductase | ATP + trdrd -> H2O + dATP + trdox | cytosol | 1.17.4.2 | CCX41607.1 | -
rxn04457 | 5-Hydroxy-2-oxo-4-ureido-2,5-dihydro-1H-imidazole-5-carboxylate -> (R)-Allantoin + CO2 | cytosol | - | - | -

Subsystem: Purine metabolism